A KEGG organism pathway
Organism: Edwardsiella piscicida C07-087 (Prokaryotes > Bacteria > Enterobacteria > Edwardsiella) (part 3 of 3)
Derived from the reference map by orthology, which does not show that the pathway is active here.

Further reactions
* ATP + Glycerol <=> ADP + sn-Glycerol 3-phosphate (R00847, EC 2.7.1.30). Catalysed by glycerol kinase: ETAC_16330.
* Links Glycerol and Glycerone. Glycerol + NAD+ <=> Glycerone + NADH + H+ (R01034, EC 1.1.1.6). Catalysed by glycerol dehydrogenase: ETAC_04300.
* Phosphatidate <=> CDP-diacylglycerol. CDP-diacylglycerol + H2O <=> CMP + Phosphatidate (R01797, EC 3.6.1.26). Catalysed by CDP-diacylglycerol pyrophosphatase: ETAC_16100.
* CDP-diacylglycerol <=> Phosphatidylserine. CDP-diacylglycerol + L-Serine <=> CMP + Phosphatidylserine (R01800, EC 2.7.8.8). Catalysed by CDP-diacylglycerol---serine O-phosphatidyltransferase: pssA (ETAC_02700).
* Phosphatidylserine <=> Phosphatidylethanolamine. Phosphatidylserine <=> Phosphatidylethanolamine + CO2 (R02055, EC 4.1.1.65). Catalysed by phosphatidylserine decarboxylase: psd (ETAC_01485), ETAC_08830.
* Phosphatidate <=> CDP-diacylglycerol. CTP + Phosphatidate <=> Diphosphate + CDP-diacylglycerol (R01799, EC 2.7.7.41). Catalysed by phosphatidate cytidylyltransferase: cdsA (ETAC_03590).
* Phosphatidate <=> 1-Acyl-sn-glycerol 3-phosphate. Phosphatidate + CoA <=> 1-Acyl-sn-glycerol 3-phosphate + Acyl-CoA (R02241, EC 2.3.1.51). Catalysed by 1-acyl-sn-glycerol-3-phosphate acyltransferase: ETAC_00835.
* 1,2-Diacyl-sn-glycerol <=> Phosphatidate. ATP + 1,2-Diacyl-sn-glycerol <=> ADP + Phosphatidate (R02240, EC 2.7.1.107). Catalysed by diacylglycerol kinase (ATP): ETAC_00920.
* ADP <=> ATP. ATP + NDP <=> ADP + Nucleoside triphosphate (R00331, EC 2.7.4.6). Catalysed by nucleoside-diphosphate kinase: ETAC_13520.
* L-Glutamate 5-semialdehyde <=> L-Glutamyl 5-phosphate. L-Glutamate 5-semialdehyde + Orthophosphate + NADP+ <=> L-Glutamyl 5-phosphate + NADPH + H+ (R03313, EC 1.2.1.41). Catalysed by glutamate-5-semialdehyde dehydrogenase: proA (ETAC_03855).
* N-Acetyl-L-glutamate 5-semialdehyde <=> N-Acetyl-L-glutamate 5-phosphate. N-Acetyl-L-glutamate 5-semialdehyde + Orthophosphate + NADP+ <=> N-Acetyl-L-glutamate 5-phosphate + NADPH + H+ (R03443, EC 1.2.1.38). Catalysed by N-acetyl-gamma-glutamyl-phosphate reductase: argC (ETAC_16735).
* L-Ornithine <=> Putrescine. L-Ornithine <=> Putrescine + CO2 (R00670, EC 4.1.1.17). Catalysed by ornithine decarboxylase: ETAC_01085.
* sn-Glycerol 3-phosphate <=> Glycerone phosphate. sn-Glycerol 3-phosphate + NAD+ <=> Glycerone phosphate + NADH + H+ (R00842, EC 1.1.1.94). Catalysed by glycerol-3-phosphate dehydrogenase (NAD(P)+): gpsA (ETAC_16610).
* sn-Glycerol 3-phosphate <=> Glycerone phosphate. sn-Glycerol 3-phosphate + NADP+ <=> Glycerone phosphate + NADPH + H+ (R00844, EC 1.1.1.94). Catalysed by glycerol-3-phosphate dehydrogenase (NAD(P)+): gpsA.
* sn-Glycerol 3-phosphate <=> Glycerone phosphate. sn-Glycerol 3-phosphate + FAD <=> Glycerone phosphate + FADH2 (R00848, EC 1.1.5.3). Catalysed by glycerol-3-phosphate dehydrogenase: glpA (ETAC_14850), glpD (ETAC_15800); glycerol-3-phosphate dehydrogenase subunit C: glpC (ETAC_14840).
* sn-Glycerol 3-phosphate <=> 1-Acyl-sn-glycerol 3-phosphate. sn-Glycerol 3-phosphate + Acyl-CoA <=> 1-Acyl-sn-glycerol 3-phosphate + CoA (R00851, EC 2.3.1.15). Catalysed by glycerol-3-phosphate O-acyltransferase: ETAC_00915.
* sn-Glycerol 3-phosphate <=> 1-Acyl-sn-glycerol 3-phosphate. Acyl phosphate + sn-Glycerol 3-phosphate <=> 1-Acyl-sn-glycerol 3-phosphate + Orthophosphate (R12241, EC 2.3.1.275). Catalysed by acyl phosphate:glycerol-3-phosphate acyltransferase: ETAC_02230.
* D-Ribulose 5-phosphate <=> D-Xylulose 5-phosphate (R01529, EC 5.1.3.1). Catalysed by ribulose-phosphate 3-epimerase: ETAC_15535.
* 2-Polyprenyl-6-methoxyphenol <=> 2-Polyprenyl-6-methoxy-1,4-benzoquinone. 2-Polyprenyl-6-methoxyphenol + Oxygen <=> 2-Polyprenyl-6-methoxy-1,4-benzoquinone + H2O (R08773, EC 1.14.13.-). Catalysed by 2-octaprenyl-6-methoxyphenol hydroxylase: ETAC_14170.
* 2-Polyprenyl-6-methoxy-1,4-benzoquinone <=> 2-Polyprenyl-3-methyl-6-methoxy-1,4-benzoquinone. 2-Polyprenyl-6-methoxy-1,4-benzoquinone + S-Adenosyl-L-methionine <=> 2-Polyprenyl-3-methyl-6-methoxy-1,4-benzoquinone + S-Adenosyl-L-homocysteine (R08774). Catalysed by demethylmenaquinone methyltransferase / 2-methoxy-6-polyprenyl-1,4-benzoquinol methylase: ETAC_00590.
* 2-Polyprenyl-3-methyl-6-methoxy-1,4-benzoquinone <=> 2-Polyprenyl-3-methyl-5-hydroxy-6-methoxy-1,4-benzoquinone. 2-Polyprenyl-3-methyl-6-methoxy-1,4-benzoquinone + Reduced acceptor + Oxygen <=> 2-Polyprenyl-3-methyl-5-hydroxy-6-methoxy-1,4-benzoquinone + Acceptor + H2O (R08775, EC 1.14.13.-). Catalysed by 3-demethoxyubiquinol 3-hydroxylase: ubiF.
* D-Fructose 6-phosphate <=> D-Fructose 1,6-bisphosphate. ATP + D-Fructose 6-phosphate <=> ADP + D-Fructose 1,6-bisphosphate (R00756, EC 2.7.1.11). Catalysed by 6-phosphofructokinase 1: ETAC_16370; 6-phosphofructokinase 2: ETAC_08365.
* D-Fructose 1,6-bisphosphate <=> Glycerone phosphate + D-Glyceraldehyde 3-phosphate (R01068, EC 4.1.2.13). Catalysed by fructose-bisphosphate aldolase, class II: ETAC_14225.
* D-Glyceraldehyde 3-phosphate <=> Glycerone phosphate (R01015, EC 5.3.1.1). Catalysed by triosephosphate isomerase (TIM): ETAC_16365.
* D-Glyceraldehyde 3-phosphate <=> 3-Phospho-D-glyceroyl phosphate. D-Glyceraldehyde 3-phosphate + Orthophosphate + NAD+ <=> 3-Phospho-D-glyceroyl phosphate + NADH + H+ (R01061, EC 1.2.1.12). Catalysed by glyceraldehyde 3-phosphate dehydrogenase (phosphorylating): ETAC_06975.
* D-Glyceraldehyde 3-phosphate + D-Fructose 6-phosphate <=> D-Erythrose 4-phosphate + D-Xylulose 5-phosphate. D-Fructose 6-phosphate + D-Glyceraldehyde 3-phosphate <=> D-Erythrose 4-phosphate + D-Xylulose 5-phosphate (R01067, EC 2.2.1.1). Catalysed by transketolase: ETAC_14240.
* D-Glyceraldehyde 3-phosphate + Sedoheptulose 7-phosphate <=> D-Xylulose 5-phosphate + D-Ribose 5-phosphate. Sedoheptulose 7-phosphate + D-Glyceraldehyde 3-phosphate <=> D-Ribose 5-phosphate + D-Xylulose 5-phosphate (R01641, EC 2.2.1.1). Catalysed by transketolase: ETAC_14240.
* D-Ribose 5-phosphate <=> 5-Phospho-alpha-D-ribose 1-diphosphate. ATP + D-Ribose 5-phosphate <=> AMP + 5-Phospho-alpha-D-ribose 1-diphosphate (R01049, EC 2.7.6.1). Catalysed by ribose-phosphate pyrophosphokinase: ETAC_06575.
* D-Ribose 5-phosphate <=> D-Ribulose 5-phosphate (R01056, EC 5.3.1.6). Catalysed by ribose 5-phosphate isomerase A: ETAC_14200; ribose 5-phosphate isomerase B: ETAC_05350.
* D-Glyceraldehyde 3-phosphate + Sedoheptulose 7-phosphate <=> D-Erythrose 4-phosphate + D-Fructose 6-phosphate. Sedoheptulose 7-phosphate + D-Glyceraldehyde 3-phosphate <=> D-Erythrose 4-phosphate + D-Fructose 6-phosphate (R08575, EC 2.2.1.2). Catalysed by transaldolase: ETAC_02760.
* D-Fructose 6-phosphate <=> D-Fructose 1,6-bisphosphate. D-Fructose 1,6-bisphosphate + H2O <=> D-Fructose 6-phosphate + Orthophosphate (R00762, EC 3.1.3.11). Catalysed by fructose-1,6-bisphosphatase II: glpX (ETAC_16335); fructose-1,6-bisphosphatase I: ETAC_01685.
* 2-Oxoadipate <=> Glutaryl-CoA. 2-Oxoadipate + CoA + NAD+ <=> Glutaryl-CoA + CO2 + NADH + H+ (R01933, EC 1.2.1.-). Catalysed by dihydrolipoyl dehydrogenase: ETAC_03205, ETAC_16715; 2-oxoglutarate dehydrogenase E2 component (dihydrolipoamide succinyltransferase): ETAC_12415.
* Indole <=> L-Tryptophan. L-Serine + Indole <=> L-Tryptophan + H2O (R00674, EC 4.2.1.20). Catalysed by tryptophan synthase alpha chain: ETAC_07175; tryptophan synthase beta chain: ETAC_07180.
* L-Arginine <=> Agmatine. L-Arginine <=> Agmatine + CO2 (R00566, EC 4.1.1.19). Catalysed by arginine decarboxylase: ETAC_14260.
* Agmatine <=> Putrescine. Agmatine + H2O <=> Putrescine + Urea (R01157, EC 3.5.3.11). Catalysed by agmatinase: ETAC_14255.
* Prephenate <=> 3-(4-Hydroxyphenyl)pyruvate. Prephenate + NAD+ <=> 3-(4-Hydroxyphenyl)pyruvate + CO2 + NADH + H+ (R01728, EC 1.3.1.12). Catalysed by chorismate mutase / prephenate dehydrogenase: tyrA.
* Isocitrate <=> Oxalosuccinate. Isocitrate + NADP+ <=> Oxalosuccinate + NADPH + H+ (R01899, EC 1.1.1.42). Catalysed by isocitrate dehydrogenase: ETAC_09740.
* Oxalosuccinate <=> 2-Oxoglutarate. Oxalosuccinate <=> 2-Oxoglutarate + CO2 (R00268, EC 1.1.1.42). Catalysed by isocitrate dehydrogenase: ETAC_09740.
* (S)-Malate <=> Fumarate. (S)-Malate <=> Fumarate + H2O (R01082, EC 4.2.1.2). Catalysed by fumarate hydratase, class I: ETAC_10045; fumarate hydratase, class II: ETAC_07845.
* D-Glucose 1-phosphate <=> alpha-D-Glucose 6-phosphate (R00959, EC 5.4.2.2). Catalysed by phosphoglucomutase: ETAC_12525.
* alpha-D-Glucose 6-phosphate <=> beta-D-Glucose 6-phosphate (R02739, EC 5.1.3.15, 5.3.1.9). Catalysed by glucose-6-phosphate 1-epimerase: ETAC_06970; glucose-6-phosphate isomerase: pgi (ETAC_00855).
* beta-D-Glucose 6-phosphate <=> D-Glucono-1,5-lactone 6-phosphate. beta-D-Glucose 6-phosphate + NADP+ <=> D-Glucono-1,5-lactone 6-phosphate + NADPH + H+ (R02736, EC 1.1.1.363, 1.1.1.49). Catalysed by glucose-6-phosphate 1-dehydrogenase: ETAC_06810.
* D-Glucono-1,5-lactone 6-phosphate <=> 6-Phospho-D-gluconate. D-Glucono-1,5-lactone 6-phosphate + H2O <=> 6-Phospho-D-gluconate (R02035, EC 3.1.1.31). Catalysed by 6-phosphogluconolactonase: ETAC_06815.
* 6-Phospho-D-gluconate <=> D-Ribulose 5-phosphate. 6-Phospho-D-gluconate + NADP+ <=> D-Ribulose 5-phosphate + CO2 + NADPH + H+ (R01528, EC 1.1.1.44). Catalysed by 6-phosphogluconate dehydrogenase: ETAC_05770.
* 6-Phospho-D-gluconate <=> D-Ribulose 5-phosphate. 6-Phospho-D-gluconate + NAD+ <=> D-Ribulose 5-phosphate + CO2 + NADH + H+ (R10221, EC 1.1.1.343). Catalysed by 6-phosphogluconate dehydrogenase: ETAC_05770.
* beta-D-Glucose 6-phosphate <=> D-Glucono-1,5-lactone 6-phosphate. beta-D-Glucose 6-phosphate + NAD+ <=> D-Glucono-1,5-lactone 6-phosphate + NADH + H+ (R10907, EC 1.1.1.363). Catalysed by glucose-6-phosphate 1-dehydrogenase: ETAC_06810.
* alpha-D-Glucose 6-phosphate <=> beta-D-Fructose 6-phosphate (R02740, EC 5.3.1.9). Catalysed by glucose-6-phosphate isomerase: pgi.
* alpha-D-Glucose 6-phosphate <=> D-Fructose 6-phosphate (R13199, EC 5.3.1.9). Catalysed by glucose-6-phosphate isomerase: pgi.
* D-Glucose 1-phosphate <=> D-Glucose 6-phosphate (R08639, EC 5.4.2.2). Catalysed by phosphoglucomutase: ETAC_12525.
* D-Glucose 6-phosphate <=> D-Glucose. ATP + D-Glucose <=> ADP + D-Glucose 6-phosphate (R00299, EC 2.7.1.2). Catalysed by glucokinase: glk (ETAC_05495).
* D-Gluconic acid <=> 6-Phospho-D-gluconate. ATP + D-Gluconic acid <=> ADP + 6-Phospho-D-gluconate (R01737, EC 2.7.1.12). Catalysed by gluconokinase: gntK (ETAC_00525).
* D-Glucose 6-phosphate <=> D-Fructose 6-phosphate (R00771, EC 5.3.1.9). Catalysed by glucose-6-phosphate isomerase: pgi.
* 1D-myo-Inositol 3-phosphate <=> myo-Inositol. 1D-myo-Inositol 3-phosphate + H2O <=> myo-Inositol + Orthophosphate (R01187, EC 3.1.3.25). Catalysed by myo-inositol-1(or 4)-monophosphatase: ETAC_13580.
* myo-Inositol <=> 2,4,6/3,5-Pentahydroxycyclohexanone. myo-Inositol + NAD+ <=> 2,4,6/3,5-Pentahydroxycyclohexanone + NADH + H+ (R01183, EC 1.1.1.18). Catalysed by myo-inositol 2-dehydrogenase / D-chiro-inositol 1-dehydrogenase: ETAC_07580.
* Starch <=> D-Glucose 1-phosphate. Starch + Orthophosphate <=> Amylose + D-Glucose 1-phosphate (R02111, EC 2.4.1.1). Catalysed by glycogen phosphorylase: ETAC_12875, ETAC_15760, ETAC_15795; 4-alpha-glucanotransferase: malQ (ETAC_15765).
* Starch <=> Maltose + Dextrin. Starch <=> Dextrin + Maltose (R02112, EC 3.2.1.1). Catalysed by alpha-amylase: malS (ETAC_07620).
* Maltodextrin <=> Maltose. Maltodextrin + H2O <=> Maltose (R11262, EC 3.2.1.1). Catalysed by alpha-amylase: malS.
* L-Homoserine <=> O-Succinyl-L-homoserine. Succinyl-CoA + L-Homoserine <=> CoA + O-Succinyl-L-homoserine (R01777, EC 2.3.1.46). Catalysed by homoserine O-acetyltransferase/O-succinyltransferase: ETAC_05260; homoserine O-succinyltransferase/O-acetyltransferase: ETAC_15190.
* O-Succinyl-L-homoserine <=> Succinate + L-Cystathionine. O-Succinyl-L-homoserine + L-Cysteine <=> L-Cystathionine + Succinate (R03260, EC 2.5.1.48). Catalysed by cystathionine gamma-synthase: ETAC_16270.
* Succinate <=> Succinyl-CoA. ATP + Succinate + CoA <=> ADP + Orthophosphate + Succinyl-CoA (R00405, EC 6.2.1.5). Catalysed by succinyl-CoA synthetase alpha subunit: ETAC_12405; succinyl-CoA synthetase beta subunit: sucC (ETAC_12410).
* Succinate <=> Fumarate. Quinone + Succinate <=> Hydroquinone + Fumarate (R02164, EC 1.3.5.1). Catalysed by succinate dehydrogenase flavoprotein subunit: sdhA (ETAC_12430); succinate dehydrogenase iron-sulfur subunit: ETAC_12425; succinate dehydrogenase cytochrome b subunit: sdhC (ETAC_12440); succinate dehydrogenase membrane anchor subunit: ETAC_12435; succinate dehydrogenase flavoprotein subunit: ETAC_01470; succinate dehydrogenase iron-sulfur subunit: ETAC_01465; succinate dehydrogenase subunit C: ETAC_01460; succinate dehydrogenase subunit D: ETAC_01455.
* L-Threonine <=> Glycine. L-Threonine <=> Glycine + Acetaldehyde (R00751, EC 4.1.2.48). Catalysed by threonine aldolase: ETAC_10540.
* L-Threonine <=> 2-Oxobutanoate. L-Threonine <=> 2-Oxobutanoate + Ammonia (R00996, EC 4.3.1.19). Catalysed by threonine dehydratase: ETAC_00320, ETAC_04275.
* Fe-coproporphyrin III <=> Coproporphyrin III. Fe-coproporphyrin III + 2 H+ <=> Coproporphyrin III + Fe2+ (R11329, EC 4.99.1.9). Catalysed by protoporphyrin/coproporphyrin ferrochelatase: ETAC_04895.
* Aminofructose 6-phosphate <=> Iminoerythrose 4-phosphate. Aminofructose 6-phosphate + D-Ribose 5-phosphate <=> Iminoerythrose 4-phosphate + Sedoheptulose 7-phosphate (R06590, EC 2.2.1.1). Catalysed by transketolase: ETAC_14240.
* AMP <=> ADP. ATP + AMP <=> 2 ADP (R00127, EC 2.7.4.3). Catalysed by adenylate kinase: ETAC_04890.
* IMP <=> 1-(5'-Phosphoribosyl)-5-formamido-4-imidazolecarboxamide. IMP + H2O <=> 1-(5'-Phosphoribosyl)-5-formamido-4-imidazolecarboxamide (R01127, EC 3.5.4.10). Catalysed by phosphoribosylaminoimidazolecarboxamide formyltransferase / IMP cyclohydrolase: ETAC_00780.
* IMP <=> Xanthosine 5'-phosphate. IMP + NAD+ + H2O <=> Xanthosine 5'-phosphate + NADH + H+ (R01130, EC 1.1.1.205). Catalysed by IMP dehydrogenase: ETAC_13425.
* Xanthosine 5'-phosphate <=> Xanthine. Xanthosine 5'-phosphate + Diphosphate <=> Xanthine + 5-Phospho-alpha-D-ribose 1-diphosphate (R02142, EC 2.4.2.22, 2.4.2.8). Catalysed by hypoxanthine phosphoribosyltransferase: ETAC_03240; xanthine phosphoribosyltransferase: ETAC_03835.
* Xanthosine 5'-phosphate <=> Xanthosine. Xanthosine 5'-phosphate + H2O <=> Xanthosine + Orthophosphate (R02719, EC 3.1.3.5). Catalysed by 5'-nucleotidase: ETAC_12600; 5'/3'-nucleotidase: surE (ETAC_13850); 5'-nucleotidase / UDP-sugar diphosphatase: ushA (ETAC_04925).
* Xanthosine <=> Xanthine. Xanthosine + Orthophosphate <=> Xanthine + alpha-D-Ribose 1-phosphate (R02297, EC 2.4.2.1). Catalysed by purine-nucleoside phosphorylase: ETAC_13390; purine-nucleoside phosphorylase: ETAC_02370; purine/pyrimidine-nucleoside phosphorylase: ETAC_05110.
* L-Asparagine <=> L-Aspartate. ATP + L-Aspartate + Ammonia <=> AMP + Diphosphate + L-Asparagine (R00483, EC 6.3.1.1). Catalysed by aspartate--ammonia ligase: ETAC_16920.
* L-Asparagine <=> L-Aspartate. L-Asparagine + H2O <=> L-Aspartate + Ammonia (R00485, EC 3.5.1.1). Catalysed by L-asparaginase: ansA (ETAC_07000), ansB (ETAC_10340).
* L-Asparagine <=> L-Aspartate. ATP + L-Aspartate + L-Glutamine + H2O <=> AMP + Diphosphate + L-Asparagine + L-Glutamate (R00578, EC 6.3.5.4). Catalysed by asparagine synthase (glutamine-hydrolysing): asnB (ETAC_12605).
* N-Acetylornithine <=> L-Ornithine. N-Acetylornithine + H2O <=> Acetate + L-Ornithine (R00669, EC 3.5.1.16). Catalysed by acetylornithine deacetylase: ETAC_16740.
* Ethanol <=> Acetaldehyde. Ethanol + NAD+ <=> Acetaldehyde + NADH + H+ (R00754, EC 1.1.1.1). Catalysed by acetaldehyde dehydrogenase / alcohol dehydrogenase: ETAC_07080; alcohol dehydrogenase: ETAC_03725.
* 5-Phosphoribosylamine <=> 5-Phospho-alpha-D-ribose 1-diphosphate. 5-Phosphoribosylamine + Diphosphate + L-Glutamate <=> L-Glutamine + 5-Phospho-alpha-D-ribose 1-diphosphate + H2O (R01072, EC 2.4.2.14). Catalysed by amidophosphoribosyltransferase: ETAC_11405.
* L-Leucine <=> 4-Methyl-2-oxopentanoate. L-Leucine + 2-Oxoglutarate <=> 4-Methyl-2-oxopentanoate + L-Glutamate (R01090, EC 2.6.1.42). Catalysed by branched-chain amino acid aminotransferase: ETAC_00310.
* Butanoyl-CoA <=> Crotonoyl-CoA. Butanoyl-CoA + NAD+ <=> Crotonoyl-CoA + NADH + H+ (R01171, EC 1.3.1.44). Catalysed by enoyl-[acyl-carrier protein] reductase / trans-2-enoyl-CoA reductase (NAD+): ETAC_08580.
* alpha-D-Glucose <=> beta-D-Glucose (R01602, EC 5.1.3.3). Catalysed by aldose 1-epimerase: ETAC_12330.
* beta-D-Glucose <=> beta-D-Glucose 6-phosphate. ATP + beta-D-Glucose <=> ADP + beta-D-Glucose 6-phosphate (R01600, EC 2.7.1.2). Catalysed by glucokinase: glk.
* Apo-[acyl-carrier protein] <=> Acyl-carrier protein. CoA + Apo-[acyl-carrier protein] <=> Adenosine 3',5'-bisphosphate + Acyl-carrier protein (R01625, EC 2.7.8.7). Catalysed by holo-[acyl-carrier protein] synthase: acpS (ETAC_13140); enterobactin synthetase component D / holo-[acyl-carrier protein] synthase: ETAC_09275.
* alpha-D-Glucose <=> alpha-D-Glucose 6-phosphate. ATP + alpha-D-Glucose <=> ADP + alpha-D-Glucose 6-phosphate (R01786, EC 2.7.1.2). Catalysed by glucokinase: glk.
* N-Acetylornithine <=> N-Acetyl-L-glutamate 5-semialdehyde. N-Acetylornithine + 2-Oxoglutarate <=> N-Acetyl-L-glutamate 5-semialdehyde + L-Glutamate (R02283, EC 2.6.1.11). Catalysed by acetylornithine/N-succinyldiaminopimelate aminotransferase: argD (ETAC_15490).
* Bilirubin beta-diglucuronide <=> D-Urobilinogen. Bilirubin beta-diglucuronide + 2 H2O + 3 Reduced acceptor <=> D-Urobilinogen + 2 D-Glucuronate + 3 Acceptor (R04979, EC 3.2.1.31). Catalysed by beta-glucuronidase: ETAC_14560.
* Prunasin <=> Mandelonitrile. Prunasin + H2O <=> Mandelonitrile + D-Glucose (R02558, EC 3.2.1.21). Catalysed by beta-glucosidase: ETAC_00100, ETAC_11200, ETAC_13785.
* Prunasin <=> Amygdalin. Prunasin + D-Glucose <=> Amygdalin + H2O (R02985, EC 3.2.1.21). Catalysed by beta-glucosidase: ETAC_00100, ETAC_11200, ETAC_13785.
* 5-Phosphoribosylamine <=> 5'-Phosphoribosylglycinamide. ATP + 5-Phosphoribosylamine + Glycine <=> ADP + Orthophosphate + 5'-Phosphoribosylglycinamide (R04144, EC 6.3.4.13). Catalysed by phosphoribosylamine---glycine ligase: ETAC_00775.
* 5'-Phosphoribosylglycinamide <=> 5'-Phosphoribosyl-N-formylglycinamide. 10-Formyltetrahydrofolate + 5'-Phosphoribosylglycinamide <=> Tetrahydrofolate + 5'-Phosphoribosyl-N-formylglycinamide (R04325, EC 2.1.2.2). Catalysed by phosphoribosylglycinamide formyltransferase 1: ETAC_05180.
* 5'-Phosphoribosyl-N-formylglycinamide <=> 2-(Formamido)-N1-(5'-phosphoribosyl)acetamidine. ATP + 5'-Phosphoribosyl-N-formylglycinamide + L-Glutamine + H2O <=> ADP + Orthophosphate + 2-(Formamido)-N1-(5'-phosphoribosyl)acetamidine + L-Glutamate (R04463, EC 6.3.5.3). Catalysed by phosphoribosylformylglycinamidine synthase: ETAC_03745.
* 2-(Formamido)-N1-(5'-phosphoribosyl)acetamidine <=> Aminoimidazole ribotide. ATP + 2-(Formamido)-N1-(5'-phosphoribosyl)acetamidine <=> ADP + Orthophosphate + Aminoimidazole ribotide (R04208, EC 6.3.3.1). Catalysed by phosphoribosylformylglycinamidine cyclo-ligase: ETAC_05185.
* Aminoimidazole ribotide <=> 5-Carboxyamino-1-(5-phospho-D-ribosyl)imidazole. ATP + Aminoimidazole ribotide + HCO3- <=> ADP + Orthophosphate + 5-Carboxyamino-1-(5-phospho-D-ribosyl)imidazole (R07404, EC 6.3.4.18). Catalysed by 5-(carboxyamino)imidazole ribonucleotide synthase: ETAC_13060.
* 5-Carboxyamino-1-(5-phospho-D-ribosyl)imidazole <=> 1-(5-Phospho-D-ribosyl)-5-amino-4-imidazolecarboxylate (R07405, EC 5.4.99.18). Catalysed by 5-(carboxyamino)imidazole ribonucleotide mutase: purE (ETAC_13055).
* 1-(5-Phospho-D-ribosyl)-5-amino-4-imidazolecarboxylate <=> 1-(5'-Phosphoribosyl)-5-amino-4-(N-succinocarboxamide)-imidazole. ATP + 1-(5-Phospho-D-ribosyl)-5-amino-4-imidazolecarboxylate + L-Aspartate <=> ADP + Orthophosphate + 1-(5'-Phosphoribosyl)-5-amino-4-(N-succinocarboxamide)-imidazole (R04591, EC 6.3.2.6). Catalysed by phosphoribosylaminoimidazole-succinocarboxamide synthase: ETAC_05245.
* 1-(5'-Phosphoribosyl)-5-amino-4-(N-succinocarboxamide)-imidazole <=> 1-(5'-Phosphoribosyl)-5-amino-4-imidazolecarboxamide. 1-(5'-Phosphoribosyl)-5-amino-4-(N-succinocarboxamide)-imidazole <=> Fumarate + 1-(5'-Phosphoribosyl)-5-amino-4-imidazolecarboxamide (R04559, EC 4.3.2.2). Catalysed by adenylosuccinate lyase: ETAC_09770.
* 1-(5'-Phosphoribosyl)-5-amino-4-imidazolecarboxamide <=> 1-(5'-Phosphoribosyl)-5-formamido-4-imidazolecarboxamide. 10-Formyltetrahydrofolate + 1-(5'-Phosphoribosyl)-5-amino-4-imidazolecarboxamide <=> Tetrahydrofolate + 1-(5'-Phosphoribosyl)-5-formamido-4-imidazolecarboxamide (R04560, EC 2.1.2.3). Catalysed by phosphoribosylaminoimidazolecarboxamide formyltransferase / IMP cyclohydrolase: ETAC_00780.
* 5'-Phosphoribosylglycinamide <=> 5'-Phosphoribosyl-N-formylglycinamide. Formate + ATP + 5'-Phosphoribosylglycinamide <=> ADP + Orthophosphate + 5'-Phosphoribosyl-N-formylglycinamide (R06974, EC 6.3.1.21). Catalysed by phosphoribosylglycinamide formyltransferase 2: ETAC_08420.
* 2-Octaprenyl-6-methoxy-1,4-benzoquinone <=> 2-Octaprenyl-3-methyl-6-methoxy-1,4-benzoquinone. 2-Octaprenyl-6-methoxy-1,4-benzoquinone + S-Adenosyl-L-methionine <=> 2-Octaprenyl-3-methyl-6-methoxy-1,4-benzoquinone + S-Adenosyl-L-homocysteine (R04990). Catalysed by demethylmenaquinone methyltransferase / 2-methoxy-6-polyprenyl-1,4-benzoquinol methylase: ETAC_00590.
* 2-Octaprenyl-3-methyl-5-hydroxy-6-methoxy-1,4-benzoquinone <=> Ubiquinone-8. 2-Octaprenyl-3-methyl-5-hydroxy-6-methoxy-1,4-benzoquinone + S-Adenosyl-L-methionine <=> Ubiquinone-8 + S-Adenosyl-L-homocysteine (R05614, EC 2.1.1.64). Catalysed by 2-polyprenyl-6-hydroxyphenyl methylase / 3-demethylubiquinone-9 3-methyltransferase: ETAC_11035.
* Links Sinigrin and Sinigrin-6-phosphate. Sinigrin + Protein N(pi)-phospho-L-histidine <=> Sinigrin-6-phosphate + Protein histidine (R13791, EC 2.7.1.-). Catalysed by beta-glucoside PTS system EIICBA component: ETAC_07900.
* UDP-glucose <=> D-Glucose 1-phosphate. UTP + D-Glucose 1-phosphate <=> Diphosphate + UDP-glucose (R00289, EC 2.7.7.9). Catalysed by UTP--glucose-1-phosphate uridylyltransferase: ETAC_05715, ETAC_07065.
* D-Fructose <=> D-Fructose 6-phosphate. ATP + D-Fructose <=> ADP + D-Fructose 6-phosphate (R00760, EC 2.7.1.4). Catalysed by fructokinase: ETAC_05125.
* Sucrose <=> D-Fructose. Sucrose + H2O <=> D-Fructose + D-Glucose (R00801, EC 3.2.1.20). Catalysed by alpha-glucosidase: ETAC_04545.
* Enzyme N6-(dihydrolipoyl)lysine + NAD+ <=> Enzyme N6-(lipoyl)lysine + NADH + H+ (R07618, EC 1.8.1.4). Catalysed by dihydrolipoyl dehydrogenase: ETAC_03205, ETAC_16715.
* Sinigrin-6-phosphate + H2O <=> Allyl isothiocyanate + Sulfate + D-Glucose 6-phosphate (R13792, EC 3.2.1.86). Catalysed by 6-phospho-beta-glucosidase: ETAC_07905, ETAC_14305.

Other genes on the map
* ETAC_15815: Thiosulfate sulfurtransferase GlpE [K02439; EC 2.8.1.1]
* ETAC_09985: phosphate acyltransferase [K03621; EC 2.3.1.274]
* ETAC_01855: Putative lipid carrier protein [K24843]
* ETAC_09005: Vibrioferrin amide bond forming protein PvsD [K28704; EC 6.3.2.-]
* ETAC_09010: Vibrioferrin decarboxylase protein PvsE [K28705; EC 4.1.1.-]

This pathway is Biosynthesis of secondary metabolites - Edwardsiella piscicida C07-087.
KEGG pathway etc01110

Modules complete in this genome
* Valine/isoleucine biosynthesis, pyruvate => valine / 2-oxobutanoate => isoleucine (M00019)
* Cysteine biosynthesis, serine => cysteine (M00021)
* Shikimate pathway, phosphoenolpyruvate + erythrose-4P => chorismate (M00022)
* Tryptophan biosynthesis, chorismate => tryptophan (M00023)
* Phenylalanine biosynthesis, chorismate => phenylpyruvate => phenylalanine (M00024)
* Riboflavin biosynthesis, plants and bacteria, GTP => riboflavin/FMN/FAD (M00125)
* C10-C20 isoprenoid biosynthesis, bacteria (M00364)
* Histidine biosynthesis, PRPP => histidine (M00026)
* Menaquinone biosynthesis, chorismate (+ polyprenyl-PP) => menaquinol (M00116)
* Ubiquinone biosynthesis, prokaryotes, chorismate (+ polyprenyl-PP) => ubiquinol (M00117)
* Pantothenate biosynthesis, valine/L-aspartate => pantothenate (M00119)
* Threonine biosynthesis, aspartate => homoserine => threonine (M00018)
* Heme biosynthesis, plants and bacteria, glutamate => heme (M00121)
* C5 isoprenoid biosynthesis, non-mevalonate pathway (M00096)
* Leucine biosynthesis, 2-oxoisovalerate => 2-oxoisocaproate (M00432)
* Siroheme biosynthesis, glutamyl-tRNA => siroheme (M00846)
* Ubiquinone biosynthesis, O2-independent, prokaryotes, chorismate (+ polyprenyl-PP) => ubiquinol (M00989)

Related pathways
* Glycolysis / Gluconeogenesis; Citrate cycle (TCA cycle); Pentose phosphate pathway; Ascorbate and aldarate metabolism; Ubiquinone and other terpenoid-quinone biosynthesis; Arginine biosynthesis; Purine metabolism; Alanine, aspartate and glutamate metabolism; Glycine, serine and threonine metabolism; Monobactam biosynthesis; Cysteine and methionine metabolism; Valine, leucine and isoleucine degradation; Valine, leucine and isoleucine biosynthesis; Lysine biosynthesis; Carbapenem biosynthesis; Histidine metabolism; Tryptophan metabolism; Phenylalanine, tyrosine and tryptophan biosynthesis; Novobiocin biosynthesis; Cyanoamino acid metabolism; Starch and sucrose metabolism; Streptomycin biosynthesis; Polyketide sugar unit biosynthesis; Acarbose and validamycin biosynthesis; Glycerophospholipid metabolism; alpha-Linolenic acid metabolism; Glyoxylate and dicarboxylate metabolism; Butanoate metabolism; Riboflavin metabolism; Pantothenate and CoA biosynthesis; Porphyrin metabolism; Terpenoid backbone biosynthesis; Biosynthesis of various plant secondary metabolites; Biosynthesis of siderophore group nonribosomal peptides
